Pathway: Biosynthesis of nucleotide sugars - Polymorphospora rubra
KEGG pathway pry01250
Organism: Polymorphospora rubra (Prokaryotes > Bacteria > Actinomycetota > Polymorphospora)
The steps and any description are KEGG's general ones. This genome's genes are matched to them by orthology.
Class: Pathway map

## UDP-MurNAc biosynthesis, Fru-6P => UDP-MurNAc (module M00995, complete in this genome)
1) D-Fructose 6-phosphate => D-Glucosamine 6-phosphate. L-Glutamine + D-Fructose 6-phosphate <=> L-Glutamate + D-Glucosamine 6-phosphate (R00768, EC 2.6.1.16). Catalysed by glutamine---fructose-6-phosphate transaminase (isomerizing): glmS (Prubr_15440), Prubr_35560.
2) D-Glucosamine 6-phosphate => alpha-D-Glucosamine 1-phosphate. alpha-D-Glucosamine 1-phosphate <=> D-Glucosamine 6-phosphate (R02060, EC 5.4.2.10). Catalysed by phosphoglucosamine mutase: glmM (Prubr_15460).
3) alpha-D-Glucosamine 1-phosphate => N-Acetyl-alpha-D-glucosamine 1-phosphate. Acetyl-CoA + alpha-D-Glucosamine 1-phosphate <=> CoA + N-Acetyl-alpha-D-glucosamine 1-phosphate (R05332, EC 2.3.1.157). Catalysed by bifunctional UDP-N-acetylglucosamine pyrophosphorylase / glucosamine-1-phosphate N-acetyltransferase: glmU (Prubr_33040).
4) N-Acetyl-alpha-D-glucosamine 1-phosphate => UDP-N-acetyl-alpha-D-glucosamine. UTP + N-Acetyl-alpha-D-glucosamine 1-phosphate <=> Diphosphate + UDP-N-acetyl-alpha-D-glucosamine (R00416, EC 2.7.7.23). Catalysed by bifunctional UDP-N-acetylglucosamine pyrophosphorylase / glucosamine-1-phosphate N-acetyltransferase: glmU.
5) UDP-N-acetyl-alpha-D-glucosamine => UDP-N-acetyl-3-(1-carboxyvinyl)-D-glucosamine. Phosphoenolpyruvate + UDP-N-acetyl-alpha-D-glucosamine <=> UDP-N-acetyl-3-(1-carboxyvinyl)-D-glucosamine + Orthophosphate (R00660, EC 2.5.1.7). Catalysed by UDP-N-acetylglucosamine 1-carboxyvinyltransferase: murA_1 (Prubr_04940), murA_2 (Prubr_37780).
6) UDP-N-acetyl-3-(1-carboxyvinyl)-D-glucosamine => UDP-N-acetylmuramate. UDP-N-acetylmuramate + NAD+ <=> UDP-N-acetyl-3-(1-carboxyvinyl)-D-glucosamine + NADH + H+ (R03191, EC 1.3.1.98). Catalysed by UDP-N-acetylmuramate dehydrogenase: murB (Prubr_31520). Alternatively: UDP-N-acetylmuramate + NADP+ <=> UDP-N-acetyl-3-(1-carboxyvinyl)-D-glucosamine + NADPH + H+ (R03192, EC 1.3.1.98). Catalysed by UDP-N-acetylmuramate dehydrogenase: murB.

## GDP-Man biosynthesis, Fru-6P => GDP-Man (module M01000, complete in this genome)
1) D-Fructose 6-phosphate <=> D-Mannose 6-phosphate. D-Mannose 6-phosphate <=> D-Fructose 6-phosphate (R00772, EC 5.3.1.8). Catalysed by mannose-6-phosphate isomerase: Prubr_13490; glucose/mannose-6-phosphate isomerase: Prubr_13510.
2) D-Mannose 6-phosphate <=> D-Mannose 1-phosphate (R01818, EC 5.4.2.8). Catalysed by phosphomannomutase: manB (Prubr_13530), Prubr_33870.
3) D-Mannose 1-phosphate => GDP-mannose. GTP + D-Mannose 1-phosphate <=> Diphosphate + GDP-mannose (R00885, EC 2.7.7.13). Catalysed by mannose-1-phosphate guanylyltransferase: Prubr_13840.

## UDP-Gal biosynthesis, Gal => UDP-Gal (module M00554, complete in this genome)
1) alpha-D-Galactose => alpha-D-Galactose 1-phosphate. ATP + alpha-D-Galactose <=> ADP + alpha-D-Galactose 1-phosphate (R01092, EC 2.7.1.6). Catalysed by galactokinase: galK (Prubr_33120).
2) alpha-D-Galactose 1-phosphate => UDP-alpha-D-galactose. UDP-glucose + alpha-D-Galactose 1-phosphate <=> D-Glucose 1-phosphate + UDP-alpha-D-galactose (R00955, EC 2.7.7.12). Catalysed by UDPglucose--hexose-1-phosphate uridylyltransferase: galT (Prubr_14700).

## ADP-LDmanHep biosynthesis, sedoheptulose-7P => ADP-LDmanHep (module M00064, partly present)
1) Sedoheptulose 7-phosphate <=> D-glycero-beta-D-manno-Heptose 7-phosphate (R05645, EC 5.3.1.28). Catalysed by D-sedoheptulose 7-phosphate isomerase: gmhA (Prubr_48070).
2) D-glycero-beta-D-manno-Heptose 7-phosphate => D-glycero-beta-D-manno-Heptose 1,7-bisphosphate. ATP + D-glycero-beta-D-manno-Heptose 7-phosphate <=> ADP + D-glycero-beta-D-manno-Heptose 1,7-bisphosphate (R05646, EC 2.7.1.167). Catalysed by D-beta-D-heptose 7-phosphate kinase / D-beta-D-heptose 1-phosphate adenosyltransferase: Prubr_20530, hldE (Prubr_48080).
3) D-glycero-beta-D-manno-Heptose 1,7-bisphosphate => D-glycero-beta-D-manno-Heptose 1-phosphate. Reaction R05647. No gene is listed for this step.
4) D-glycero-beta-D-manno-Heptose 1-phosphate => ADP-D-glycero-beta-D-manno-heptose. ATP + D-glycero-beta-D-manno-Heptose 1-phosphate <=> Diphosphate + ADP-D-glycero-beta-D-manno-heptose (R05644, EC 2.7.7.70). Catalysed by D-beta-D-heptose 7-phosphate kinase / D-beta-D-heptose 1-phosphate adenosyltransferase: Prubr_20530, hldE.
5) ADP-D-glycero-beta-D-manno-heptose => ADP-L-glycero-beta-D-manno-heptose. Reaction R05176. No gene is listed for this step.

## UDP-Glc biosynthesis, Glc => UDP-Glc (module M00549, partly present)
1) alpha-D-Glucose => alpha-D-Glucose 6-phosphate. ATP + alpha-D-Glucose <=> ADP + alpha-D-Glucose 6-phosphate (R01786, EC 2.7.1.2). Catalysed by glucokinase: Prubr_04540, Prubr_30720, Prubr_33380, Prubr_38990, glcK (Prubr_47040). Alternatively: Polyphosphate + alpha-D-Glucose <=> Polyphosphate + alpha-D-Glucose 6-phosphate (R02189, EC 2.7.1.63). Catalysed by polyphosphate glucokinase: Prubr_16970, Prubr_49230.
2) alpha-D-Glucose 6-phosphate => D-Glucose 1-phosphate. Reaction R00959. No gene is listed for this step.
3) D-Glucose 1-phosphate => UDP-glucose. UTP + D-Glucose 1-phosphate <=> Diphosphate + UDP-glucose (R00289, EC 2.7.7.9). Catalysed by UTP--glucose-1-phosphate uridylyltransferase: Prubr_32640.

## dTDP-L-Rha biosynthesis, Glc-1P => dTDP-L-Rha (module M00793, partly present)
1) D-Glucose 1-phosphate => dTDP-glucose. dTTP + D-Glucose 1-phosphate <=> Diphosphate + dTDP-glucose (R02328, EC 2.7.7.24). Catalysed by glucose-1-phosphate thymidylyltransferase: rmlA (Prubr_68260).
2) dTDP-glucose => dTDP-4-oxo-6-deoxy-D-glucose. dTDP-glucose <=> dTDP-4-oxo-6-deoxy-D-glucose + H2O (R06513, EC 4.2.1.46). Catalysed by dTDP-glucose 4,6-dehydratase: Prubr_26000, rmlB (Prubr_41860).
3) dTDP-4-oxo-6-deoxy-D-glucose => dTDP-4-dehydro-beta-L-rhamnose. Reaction R06514. No gene is listed for this step.
4) dTDP-4-dehydro-beta-L-rhamnose => dTDP-L-rhamnose. dTDP-L-rhamnose + NADP+ <=> dTDP-4-dehydro-beta-L-rhamnose + NADPH + H+ (R02777, EC 1.1.1.133). Catalysed by dTDP-4-dehydrorhamnose reductase: Prubr_48770, rmlD (Prubr_68270).

## UDP-MurNAc biosynthesis, anhMurNAc => UDP-MurNAc (module M00996, partly present)
1) 1,6-Anhydro-N-acetyl-beta-muramate => N-Acetylmuramic acid 6-phosphate. ATP + 1,6-Anhydro-N-acetyl-beta-muramate + H2O <=> ADP + N-Acetylmuramic acid 6-phosphate (R12755, EC 2.7.1.170). Catalysed by anhydro-N-acetylmuramic acid kinase: anmK (Prubr_73080).
2) N-Acetylmuramic acid 6-phosphate => N-Acetylmuramate. N-Acetylmuramic acid 6-phosphate + H2O <=> N-Acetylmuramate + Orthophosphate (R11785, EC 3.1.3.105). Catalysed by N-acetyl-D-muramate 6-phosphate phosphatase: Prubr_29060.
3) N-Acetylmuramate => N-Acetylmuramic acid alpha-1-phosphate. Reaction R11024. No gene is listed for this step.
4) N-Acetylmuramic acid alpha-1-phosphate => UDP-N-acetylmuramate. N-Acetylmuramic acid alpha-1-phosphate + UTP <=> UDP-N-acetylmuramate + Diphosphate (R11025, EC 2.7.7.99). Catalysed by N-acetyl-alpha-D-muramate 1-phosphate uridylyltransferase: Prubr_04710.

## Further reactions
  dTDP-3,4-dioxo-2,6-dideoxy-D-glucose => dTDP-4-oxo-2,6-dideoxy-D-allose. dTDP-3,4-dioxo-2,6-dideoxy-D-glucose + NADPH + H+ <=> dTDP-4-oxo-2,6-dideoxy-D-allose + NADP+ (R11051, EC 1.1.1.-). Catalysed by NDP-hexose C3-ketoreductase / dTDP-4-oxo-2-deoxy-alpha-D-pentos-2-ene 2,3-reductase: Prubr_20260.
  dTDP-3-methyl-4-oxo-2,6-dideoxy-D-glucose <=> dTDP-3-methyl-4-oxo-2,6-dideoxy-L-allose (R08934, EC 5.1.3.-). Catalysed by 5-epimerase: rfbC (Prubr_24740).
  dTDP-4-oxo-2,6-dideoxy-D-allose <=> dTDP-4-oxo-2,6-dideoxy-L-mannose (R06433, EC 5.1.3.-). Catalysed by 5-epimerase: rfbC.
  dTDP-3-N,N-dimethylamino-2,3,6-trideoxy-4-keto-D-glucose <=> dTDP-3-N,N-dimethylamino-4-oxo-2,3,6-trideoxy-L-allose (R11046, EC 5.1.3.-). Catalysed by 5-epimerase: rfbC.
  D-Glucose 1-phosphate => CDP-glucose. CTP + D-Glucose 1-phosphate <=> Diphosphate + CDP-glucose (R00956, EC 2.7.7.33). Catalysed by glucose-1-phosphate cytidylyltransferase: Prubr_38130.
  CDP-3,6-dideoxy-D-glucose <=> CDP-3,6-dideoxy-D-mannose (R04266, EC 5.1.3.10). Catalysed by CDP-paratose 2-epimerase: Prubr_24400.
  Sedoheptulose 7-phosphate <=> D-glycero-alpha-D-manno-Heptose 7-phosphate (R09769, EC 5.3.1.28). Catalysed by D-sedoheptulose 7-phosphate isomerase: gmhA.
  UDP-glucose => UDP-glucuronate. UDP-glucose + H2O + 2 NAD+ <=> UDP-glucuronate + 2 NADH + 2 H+ (R00286, EC 1.1.1.22). Catalysed by UDPglucose 6-dehydrogenase: Prubr_13930.
  UDP-N-acetyl-D-mannosamine => UDP-N-acetyl-D-mannosaminouronate. UDP-N-acetyl-D-mannosamine + 2 NAD+ + H2O <=> UDP-N-acetyl-D-mannosaminouronate + 2 NADH + 2 H+ (R03317, EC 1.1.1.336). Catalysed by UDP-N-acetyl-D-mannosaminuronic acid dehydrogenase: Prubr_68790.
  UDP-glucose <=> UDP-alpha-D-galactose (R00291, EC 5.1.3.2). Catalysed by UDP-glucose 4-epimerase: Prubr_31780, Prubr_33130, galE_exoB (Prubr_42230).
  dTDP-3-amino-2,3,6-trideoxy-C-methyl-D-erythro-hexopyranos-4-ulose <=> dTDP-L-4-oxovancosamine (R06628, EC 5.1.3.-). Catalysed by 5-epimerase: rfbC.
  dTDP-3-amino-2,3,6-trideoxy-4-keto-D-glucose <=> dTDP-3-amino-4-oxo-2,3,6-trideoxy-L-allose (R11138). Catalysed by 5-epimerase: rfbC.
  dTDP-6-deoxy-beta-L-talose <=> dTDP-L-rhamnose (R10279, EC 5.1.3.25). Catalysed by dTDP-L-rhamnose 4-epimerase: galE3 (Prubr_70820).
  alpha-D-Glucose 6-phosphate <=> D-Fructose 6-phosphate (R13199, EC 5.3.1.9). Catalysed by glucose-6-phosphate isomerase: pgi (Prubr_02350); glucose/mannose-6-phosphate isomerase: Prubr_13510.
  D-Fructose => D-Fructose 6-phosphate. ATP + D-Fructose <=> ADP + D-Fructose 6-phosphate (R00760, EC 2.7.1.4). Catalysed by fructokinase: Prubr_01850.

## Modules complete in this genome
  UDP-Gal biosynthesis, Gal => UDP-Gal (M00554)
  UDP-GlcNAc biosynthesis, prokaryotes, Fru-6P => UDP-GlcNAc (M00909)
  UDP-MurNAc biosynthesis, Fru-6P => UDP-MurNAc (M00995)
  GDP-Man biosynthesis, Fru-6P => GDP-Man (M01000)
